Bacteroides intestinalis 341, DSM 17393 (cgj-tang/MAMBO_MCMC_run): Vitamin B12 metabolism
Organism: Bacteroides intestinalis
3 reactions and 3 genes.
The model file names no subsystems; reactions are grouped by the subsystem or pathway that their identifiers have in BiGG, VMH, KEGG or MetaCyc, so a group may be only a fragment of its pathway.

reaction | equation | compartment | EC | gene rule | PMID
Adenosyl cobinamide kinase (GTP) | Adenosyl cobinamide + GTP → Adenosyl cobinamide phosphate + GDP + H+ | cytosol | 2.7.1.156 | 0000000.0.peg.2200 [g31] | -
sirohydrochlorin cobaltochelatase, irreversible | Co2+ + sirohydrochlorin → cobalt-precorrin 2 + H+ | cytosol | 4.99.1.3 | 0000000.0.peg.2222 [g667] | -
threonine-phosphate decarboxylase | H+ + L-Threonine O-3-phosphate → D-1-Aminopropan-2-ol O-phosphate + CO2 | cytosol | 4.1.1.81 | 0000000.0.peg.2207 [g692] | -

Genes: 0000000.0.peg.2200, 0000000.0.peg.2222, 0000000.0.peg.2207